AGORA 1.03 Citrobacter freundii UCI 31: Transport, extracellular (part 1 of 2)
Organism: Citrobacter freundii UCI 31
247 reactions and 256 genes.

1. S-Propane-1,2-diol facilitated transport (12PPDt)
   (S)-propane-1,2-diol [extracellular space] <=> (S)-propane-1,2-diol [cytosol]

2. 1,3-propanediol transporter via diffusion (13PPDt)
   Propane-1,3-diol [extracellular space] <=> Propane-1,3-diol [cytosol]

3. L-Dopa transport in via proton symport (34DHPHEt2)
   L-dopa [extracellular space] + proton [extracellular space] => L-dopa [cytosol] + proton [cytosol]

4. 3-hydroxycinnamic acid transport in via proton symport reversible (3HCINNMt2r)
   3-hydroxycinnamic acid [extracellular space] + proton [extracellular space] <=> 3-hydroxycinnamic acid [cytosol] + proton [cytosol]

5. 3-Methyl-2-oxopentanoate transport via proton symport reversible (3MOPt2r)
   3-methyl-2-oxopentanoate [extracellular space] + proton [extracellular space] <=> 3-methyl-2-oxopentanoate [cytosol] + proton [cytosol]

6. 4-aminobenzoic acid transport via proton symport (4ABZt2)
   4-Aminobenzoate [extracellular space] + proton [extracellular space] => 4-Aminobenzoate [cytosol] + proton [cytosol]

7. 4-Hydroxybenzoate transport via proton symport (4HBZt2)
   4-hydroxybenzoate [extracellular space] + proton [extracellular space] <=> 4-hydroxybenzoate [cytosol] + proton [cytosol]

8. L-Dopa transport in via proton symport (5HTRPt2)
   5-hydroxy-L-tryptophan [extracellular space] + proton [extracellular space] => 5-hydroxy-L-tryptophan [cytosol] + proton [cytosol]

9. Transport of 4-Aminobutyrate  via Proton Symport, Reversible (ABUTt2r)
   4-Aminobutanoate [extracellular space] + proton [extracellular space] <=> 4-Aminobutanoate [cytosol] + proton [cytosol]
   Genes: g.212102.CDS.3559

10. Acetoacetate Transport via Proton Symport (ACACt2)
   acetoacetate [extracellular space] + proton [extracellular space] <=> acetoacetate [cytosol] + proton [cytosol]
   Genes: g.212102.CDS.2420

11. Acetaldehyde Reversible Transport (ACALDt)
   acetaldehyde [extracellular space] <=> acetaldehyde [cytosol]

12. acgam[c] transport via proton symport (ACGAMtr2)
   N-acetyl-D-glucosamine [extracellular space] + proton [extracellular space] <=> N-acetyl-D-glucosamine [cytosol] + proton [cytosol]

13. N-Acetyl-D-glucosamine transport via PEP:Pyr PTS (ACGApts)
   N-acetyl-D-glucosamine [extracellular space] + Phosphoenolpyruvate [cytosol] => N-acetyl-D-glucosamine 6-phosphate(2-) [cytosol] + pyruvate [cytosol]
   Genes: unknown gene and (g.212102.CDS.2815 or g.212102.CDS.2912) and g.212102.CDS.1064 and g.212102.CDS.1064

14. Acetate Reversible Transport via Proton Symport (ACt2r)
   acetate [extracellular space] + proton [extracellular space] <=> acetate [cytosol] + proton [cytosol]

15. Adenosine Transport Cnt3 (ADNCNT3tc)
   Adenosine [extracellular space] + proton [extracellular space] <=> Adenosine [cytosol] + proton [cytosol]
   Genes: g.212102.CDS.2583 or (g.212102.CDS.3576 or g.212102.CDS.3326)

16. Adenosylcobalamin transport via ABC system (ADOCBLabc)
   Adenosylcobalamin [extracellular space] + ATP [cytosol] + Water [cytosol] => Adenosylcobalamin [cytosol] + ADP [cytosol] + proton [cytosol] + hydrogenphosphate [cytosol]
   Genes: g.212102.CDS.459 and g.212102.CDS.1212 and (g.212102.CDS.2470 or g.212102.CDS.1350)

17. 2-oxoglutarate reversible transport via symport (AKGt2r)
   2-Oxoglutarate [extracellular space] + proton [extracellular space] <=> 2-Oxoglutarate [cytosol] + proton [cytosol]
   Genes: (g.212102.CDS.3454 or g.212102.CDS.1940 or g.212102.CDS.4200) or g.212102.CDS.3267

18. L-alanyl-L-aspartate transport via ABC system (ALAASPabc)
   L-alanyl-L-aspartate [extracellular space] + ATP [cytosol] + Water [cytosol] => ADP [cytosol] + L-alanyl-L-aspartate [cytosol] + proton [cytosol] + hydrogenphosphate [cytosol]
   Genes: g.212102.CDS.2187 or (g.212102.CDS.2370 or g.212102.CDS.2739) or g.212102.CDS.2939 or (g.212102.CDS.1323 or g.212102.CDS.4191 or g.212102.CDS.1143 or g.212102.CDS.1498) or (g.212102.CDS.75 or g.212102.CDS.2511 or g.212102.CDS.1664)

19. L-alanyl-L-glutamine transport via ABC system (ALAGLNabc)
   L-alanyl-L-glutamine [extracellular space] + ATP [cytosol] + Water [cytosol] => ADP [cytosol] + L-alanyl-L-glutamine [cytosol] + proton [cytosol] + hydrogenphosphate [cytosol]
   Genes: g.212102.CDS.2187 or (g.212102.CDS.2370 or g.212102.CDS.2739) or g.212102.CDS.2939 or (g.212102.CDS.1323 or g.212102.CDS.4191 or g.212102.CDS.1143 or g.212102.CDS.1498) or (g.212102.CDS.75 or g.212102.CDS.2511 or g.212102.CDS.1664)

20. L-alanyl-L-glutamate transport via ABC system (ALAGLUabc)
   L-alanyl-L-glutamate [extracellular space] + ATP [cytosol] + Water [cytosol] => ADP [cytosol] + L-alanyl-L-glutamate [cytosol] + proton [cytosol] + hydrogenphosphate [cytosol]
   Genes: g.212102.CDS.2187 or (g.212102.CDS.2370 or g.212102.CDS.2739) or g.212102.CDS.2939 or (g.212102.CDS.1498 or g.212102.CDS.1143 or g.212102.CDS.4191 or g.212102.CDS.1323) or (g.212102.CDS.1664 or g.212102.CDS.75 or g.212102.CDS.2511)

21. L-alanylglycine transport via ABC system (ALAGLYabc)
   L-alanylglycine [extracellular space] + ATP [cytosol] + Water [cytosol] => ADP [cytosol] + L-alanylglycine [cytosol] + proton [cytosol] + hydrogenphosphate [cytosol]
   Genes: g.212102.CDS.2187 or (g.212102.CDS.2370 or g.212102.CDS.2739) or g.212102.CDS.2939 or (g.212102.CDS.1498 or g.212102.CDS.1143 or g.212102.CDS.4191 or g.212102.CDS.1323) or (g.212102.CDS.75 or g.212102.CDS.1664 or g.212102.CDS.2511)

22. L-alanyl-L-histidine transport via ABC system (ALAHISabc)
   L-alanyl-L-histidine [extracellular space] + ATP [cytosol] + Water [cytosol] => ADP [cytosol] + L-alanyl-L-histidine [cytosol] + proton [cytosol] + hydrogenphosphate [cytosol]
   Genes: g.212102.CDS.2187 or (g.212102.CDS.2739 or g.212102.CDS.2370) or g.212102.CDS.2939 or (g.212102.CDS.4191 or g.212102.CDS.1323 or g.212102.CDS.1498 or g.212102.CDS.1143) or (g.212102.CDS.1664 or g.212102.CDS.75 or g.212102.CDS.2511)

23. L-alanyl-L-leucine transport via ABC system (ALALEUabc)
   L-alanyl-L-leucine [extracellular space] + ATP [cytosol] + Water [cytosol] => ADP [cytosol] + L-alanyl-L-leucine [cytosol] + proton [cytosol] + hydrogenphosphate [cytosol]
   Genes: g.212102.CDS.2187 or (g.212102.CDS.2370 or g.212102.CDS.2739) or g.212102.CDS.2939 or (g.212102.CDS.4191 or g.212102.CDS.1323 or g.212102.CDS.1498 or g.212102.CDS.1143) or (g.212102.CDS.75 or g.212102.CDS.1664 or g.212102.CDS.2511)

24. L-alanyl-L-threonine transport via ABC system (ALATHRabc)
   L-alanyl-L-threonine [extracellular space] + ATP [cytosol] + Water [cytosol] => ADP [cytosol] + L-alanyl-L-threonine [cytosol] + proton [cytosol] + hydrogenphosphate [cytosol]
   Genes: g.212102.CDS.2187 or (g.212102.CDS.2739 or g.212102.CDS.2370) or g.212102.CDS.2939 or (g.212102.CDS.1143 or g.212102.CDS.1498 or g.212102.CDS.1323 or g.212102.CDS.4191) or (g.212102.CDS.75 or g.212102.CDS.2511 or g.212102.CDS.1664)

25. L-Alanine Reversible Transport via Proton Symport (ALAt2r)
   L-alanine [extracellular space] + proton [extracellular space] <=> L-alanine [cytosol] + proton [cytosol]
   Genes: g.212102.CDS.873

26. AMP transport in via proton symport, irreversible (AMPt2)
   AMP [extracellular space] + proton [extracellular space] => AMP [cytosol] + proton [cytosol]

27. arbutin transport via PEP:Pyr PTS (ARBTpts)
   Arbutin [extracellular space] + Phosphoenolpyruvate [cytosol] => Arbutin 6-phosphate [cytosol] + pyruvate [cytosol]
   Genes: unknown gene and (g.212102.CDS.2815 or g.212102.CDS.2912) and unknown genes

28. L-arabinose transport via ABC system (ARBabc), EC 3.6.3.17
   L-arabinose [extracellular space] + ATP [cytosol] + Water [cytosol] => ADP [cytosol] + L-arabinose [cytosol] + proton [cytosol] + hydrogenphosphate [cytosol]
   Genes: g.212102.CDS.2263 or g.212102.CDS.2207 or g.212102.CDS.2065 or g.212102.CDS.2926

29. L-arabinose transport via proton symport (ARBt2r)
   L-arabinose [extracellular space] + proton [extracellular space] <=> L-arabinose [cytosol] + proton [cytosol]
   Genes: g.212102.CDS.3493 or g.212102.CDS.3616

30. L-arginine transport via ABC system (ARGabc), EC 3.6.3.21
   L-argininium(1+) [extracellular space] + ATP [cytosol] + Water [cytosol] => ADP [cytosol] + L-argininium(1+) [cytosol] + proton [cytosol] + hydrogenphosphate [cytosol]
   Genes: g.212102.CDS.2563 or g.212102.CDS.2180 or g.212102.CDS.2844 or g.212102.CDS.2900

31. Y+Lat2 Utilized Transport (r1667)
   L-argininium(1+) [extracellular space] + Ornithine [cytosol] <=> L-argininium(1+) [cytosol] + Ornithine [extracellular space]
   Genes: g.212102.CDS.686 or g.212102.CDS.1588

32. ornithine transport via ABC system (ORNabc), EC 3.6.3.21
   ATP [cytosol] + Water [cytosol] + Ornithine [extracellular space] => ADP [cytosol] + proton [cytosol] + Ornithine [cytosol] + hydrogenphosphate [cytosol]
   Genes: g.212102.CDS.2131

33. L arginine transport in via proton symport (ARGt2)
   L-argininium(1+) [extracellular space] + proton [extracellular space] => L-argininium(1+) [cytosol] + proton [cytosol]

34. L-asparagine reversible transport via proton symport (ASNt2r)
   L-asparagine [extracellular space] + proton [extracellular space] <=> L-asparagine [cytosol] + proton [cytosol]

35. arsenite transport via diffusion (ASO3t)
   arsenite [extracellular space] <=> arsenite [cytosol]
   Genes: g.212102.CDS.1727 or g.212102.CDS.1144 or g.212102.CDS.4196

36. Arsenate transport via permease (ASO4t)
   arsenate [extracellular space] <=> arsenate [cytosol]
   Genes: g.212102.CDS.1727 or g.212102.CDS.4196 or g.212102.CDS.1144

37. Transport of (R)-3-hydroxybutanoate [extraorganism-cytosol](passive) (BHBtp)
   (R)-3-hydroxybutyrate [extracellular space] <=> (R)-3-hydroxybutyrate [cytosol]
   Genes: g.212102.CDS.1708

38. butanesulfonate transport via ABC system (BUTSO3abc)
   ATP [cytosol] + butanesulfonate [extracellular space] + Water [cytosol] => ADP [cytosol] + butanesulfonate [cytosol] + proton [cytosol] + hydrogenphosphate [cytosol]
   Genes: g.212102.CDS.1251 and g.212102.CDS.1614 and g.212102.CDS.1885

39. Butyrate transport via proton symport (BUTt2)
   butyrate [extracellular space] + proton [extracellular space] => butyrate [cytosol] + proton [cytosol]
   Genes: g.212102.CDS.2420

40. Calcium transport via proton antiport, irreversible (CAt4i)
   calcium(2+) [extracellular space] + proton [cytosol] => calcium(2+) [cytosol] + proton [extracellular space]
   Genes: g.212102.CDS.2638

41. Cob(1)alamin transport via ABC system (CBL1abc), EC 3.6.3.33
   ATP [cytosol] + Cob(I)alamin [extracellular space] + Water [cytosol] => ADP [cytosol] + Cob(I)alamin [cytosol] + proton [cytosol] + hydrogenphosphate [cytosol]
   Genes: (g.212102.CDS.2470 or g.212102.CDS.1350) and g.212102.CDS.459 and g.212102.CDS.4689 and g.212102.CDS.1212

42. Cob(II)alamin transport via ABC system (CBL2abc)
   ATP [cytosol] + Cob(II)alamin [extracellular space] + Water [cytosol] => ADP [cytosol] + Cob(II)alamin [cytosol] + proton [cytosol] + hydrogenphosphate [cytosol]
   Genes: (g.212102.CDS.2470 or g.212102.CDS.1350) and g.212102.CDS.1212 and g.212102.CDS.459

43. cadmium transport out via ABC system (CD2abc1), EC 3.6.3.3, 3.6.3.46
   ATP [cytosol] + Cadmium [cytosol] + Water [cytosol] => ADP [cytosol] + Cadmium [extracellular space] + proton [cytosol] + hydrogenphosphate [cytosol]
   Genes: g.212102.CDS.4352 or g.212102.CDS.4409 or g.212102.CDS.3003 or g.212102.CDS.3556 or g.212102.CDS.663

44. cadmium transport out via antiport, reversible (CD2t6r)
   Cadmium [cytosol] + proton [extracellular space] + potassium [extracellular space] <=> Cadmium [extracellular space] + proton [cytosol] + potassium [cytosol]
   Genes: g.212102.CDS.3896

45. potassium transport via uniport reversible (facilitated diffusion) (Kt1r)
   potassium [extracellular space] <=> potassium [cytosol]
   Genes: g.212102.CDS.401 or g.212102.CDS.32 or g.212102.CDS.1781

46. potassium proton antiporter irreversible (Kt3)
   proton [extracellular space] + potassium [cytosol] => proton [cytosol] + potassium [extracellular space]
   Genes: g.212102.CDS.3169 or g.212102.CDS.4571 or g.212102.CDS.4914

47. H+/K+ Gastric/Non-Gastric P-ATPase And ABC ATPase (HKt), EC 3.6.3.10, 3.6.3.12
   ATP [cytosol] + Water [cytosol] + potassium [extracellular space] => ADP [cytosol] + proton [extracellular space] + potassium [cytosol] + hydrogenphosphate [cytosol]
   Genes: g.212102.CDS.1311 or g.212102.CDS.1259 or g.212102.CDS.1753

48. Zinc transport out via antiport (ZN2t4)
   proton [extracellular space] + potassium [extracellular space] + Zinc [cytosol] <=> proton [cytosol] + potassium [cytosol] + Zinc [extracellular space]
   Genes: g.212102.CDS.3896

49. zinc transport via ABC system (ZNabc), EC 3.6.3.5
   ATP [cytosol] + Water [cytosol] + Zinc [extracellular space] => ADP [cytosol] + proton [cytosol] + hydrogenphosphate [cytosol] + Zinc [cytosol]
   Genes: g.212102.CDS.2778 and g.212102.CDS.2504 and g.212102.CDS.2663

50. cellobiose transport via PEPPyr PTS (CELBpts)
   cellobiose [extracellular space] + Phosphoenolpyruvate [cytosol] => 6-Phospho-beta-D-glucosyl-(1,4)-D-glucose [cytosol] + pyruvate [cytosol]
   Genes: (g.212102.CDS.807 and unknown gene) or g.212102.CDS.4479

51. L-cysteinylglycine transport via ABC system (CGLYabc)
   ATP [cytosol] + L-cysteinylglycine [extracellular space] + Water [cytosol] => ADP [cytosol] + L-cysteinylglycine [cytosol] + proton [cytosol] + hydrogenphosphate [cytosol]
   Genes: g.212102.CDS.2187 or (g.212102.CDS.2370 or g.212102.CDS.2739) or g.212102.CDS.2939 or (g.212102.CDS.1498 or g.212102.CDS.1143 or g.212102.CDS.4191 or g.212102.CDS.1323) or (g.212102.CDS.75 or g.212102.CDS.2511 or g.212102.CDS.1664)

52. citrate transport in via proton symport (CITt2)
   Citrate [extracellular space] + proton [extracellular space] => Citrate [cytosol] + proton [cytosol]

53. Citrate transport via succinate antiport (CITt7)
   Citrate [extracellular space] + Succinate [cytosol] <=> Citrate [cytosol] + Succinate [extracellular space]
   Genes: g.212102.CDS.1850 or g.212102.CDS.3903

54. Succinate transport via diffusion (SUCCt)
   Succinate [cytosol] <=> Succinate [extracellular space]

55. succinate transport via proton symport (2 H) (SUCCt2_2)
   2 proton [extracellular space] + Succinate [extracellular space] => 2 proton [cytosol] + Succinate [cytosol]
   Genes: g.212102.CDS.4247

56. Succintate transport via proton symport (3 H) (SUCCt2_3)
   3 proton [extracellular space] + Succinate [extracellular space] => 3 proton [cytosol] + Succinate [cytosol]
   Genes: g.212102.CDS.570 and g.212102.CDS.845

57. CO2 Transporter via Diffusion (CO2t)
   carbon dioxide [extracellular space] <=> carbon dioxide [cytosol]
   Genes: unknown gene

58. L-carnitine transport via ABC system (CRNabc)
   ATP [cytosol] + L-Carnitine [extracellular space] + Water [cytosol] => ADP [cytosol] + L-Carnitine [cytosol] + proton [cytosol] + hydrogenphosphate [cytosol]

59. Carnitine/butyrobetaine antiporter (CRNt7)
   L-Carnitine [extracellular space] + gamma-butyrobetaine [cytosol] <=> L-Carnitine [cytosol] + gamma-butyrobetaine [extracellular space]
   Genes: g.212102.CDS.609

60. cytosine transport in via proton symport (CSNt2)
   cytosine [extracellular space] + proton [extracellular space] => cytosine [cytosol] + proton [cytosol]
   Genes: g.212102.CDS.3936 and unknown gene

61. Crotonobetaine transport (CTBTt)
   crotonobetaine [cytosol] => crotonobetaine [extracellular space]

62. L-cysteine reversible transport via proton symport (CYSt2r)
   L-cysteine [extracellular space] + proton [extracellular space] <=> L-cysteine [cytosol] + proton [cytosol]

63. Cytidine Transport in via Proton Symport, Reversible (CYTDt2r)
   Cytidine [extracellular space] + proton [extracellular space] <=> Cytidine [cytosol] + proton [cytosol]
   Genes: g.212102.CDS.2583 or (g.212102.CDS.3576 or g.212102.CDS.3326)

64. deoxyadenosine transport in via proton symport reversible (DADNt2r)
   2-deoxyadenosine [extracellular space] + proton [extracellular space] <=> 2-deoxyadenosine [cytosol] + proton [cytosol]
   Genes: g.212102.CDS.2583 and (g.212102.CDS.3576 or g.212102.CDS.3326)

65. D-Alanine Transport via Proton Symport (DALAt2r)
   D-alanine [extracellular space] + proton [extracellular space] <=> D-alanine [cytosol] + proton [cytosol]
   Genes: g.212102.CDS.294 or (g.212102.CDS.294 and unknown gene)

66. deoxycytidine transport in via proton symport reversible (DCYTt2r)
   Deoxycytidine [extracellular space] + proton [extracellular space] <=> Deoxycytidine [cytosol] + proton [cytosol]
   Genes: g.212102.CDS.2583 or (g.212102.CDS.3326 or g.212102.CDS.3576)

67. 2-dehydro-3-deoxy-D-gluconate transport via proton symport, reversible (DDGLCNt2r)
   2-Dehydro-3-deoxy-D-gluconate [extracellular space] + proton [extracellular space] <=> 2-Dehydro-3-deoxy-D-gluconate [cytosol] + proton [cytosol]
   Genes: g.212102.CDS.228 or g.212102.CDS.4922

68. deoxyguanosine transport in via proton symport (DGSNt2)
   Deoxyguanosine [extracellular space] + proton [extracellular space] => Deoxyguanosine [cytosol] + proton [cytosol]
   Genes: g.212102.CDS.2583 or (g.212102.CDS.3326 or g.212102.CDS.3576)

69. 2,3-dihydroxicinnamic acid transport in via proton symport reversible (DHCINNMt2r)
   2,3-dihydroxicinnamic acid [extracellular space] + proton [extracellular space] <=> 2,3-dihydroxicinnamic acid [cytosol] + proton [cytosol]

70. 3-(2,3-Dihydroxyphenyl)propanoate transport in via proton symport reversible (DHPPPNt2r)
   3-(2,3-Dihydroxyphenyl)propanoate [extracellular space] + proton [extracellular space] <=> 3-(2,3-Dihydroxyphenyl)propanoate [cytosol] + proton [cytosol]

71. deoxyinosine transport in via proton symport (DINSt2)
   Deoxyinosine [extracellular space] + proton [extracellular space] => Deoxyinosine [cytosol] + proton [cytosol]
   Genes: g.212102.CDS.2583 or (g.212102.CDS.3326 or g.212102.CDS.3576)

72. Dopamine transport out via proton symport (DOPAt2)
   dopaminium(1+) [cytosol] + proton [cytosol] => dopaminium(1+) [extracellular space] + proton [extracellular space]

73. Deoxyribose transport via ABC system (DRIBabc)
   ATP [cytosol] + 2-deoxy-D-ribose [extracellular space] + Water [cytosol] => ADP [cytosol] + 2-deoxy-D-ribose [cytosol] + proton [cytosol] + hydrogenphosphate [cytosol]
   Genes: g.212102.CDS.4491 and (g.212102.CDS.3599 or g.212102.CDS.4508 or g.212102.CDS.587 or g.212102.CDS.3115) and g.212102.CDS.4871 and (g.212102.CDS.4646 or g.212102.CDS.66 or g.212102.CDS.3892)

74. d_Serine transport via proton symport (DSERt2r)
   proton [extracellular space] + D-serine [extracellular space] <=> proton [cytosol] + D-serine [cytosol]
   Genes: g.212102.CDS.294

75. deoxyuridine transport in via proton symport (DURIt2)
   Deoxyuridine [extracellular space] + proton [extracellular space] => Deoxyuridine [cytosol] + proton [cytosol]
   Genes: g.212102.CDS.2583 or (g.212102.CDS.3576 or g.212102.CDS.3326)

76. D-Lactate Transport via Proton Symport (D_LACt2)
   proton [extracellular space] + (R)-lactate [extracellular space] <=> proton [cytosol] + (R)-lactate [cytosol]

77. Ethanolamine transport in via proton symport (ETHAt2)
   etha [extracellular space] + proton [extracellular space] => Ethanolamine [cytosol] + proton [cytosol]
   Genes: g.212102.CDS.2662

78. ethanesulfonate transport via ABC system (ETHSO3abc)
   ATP [cytosol] + ethanesulfonate [extracellular space] + Water [cytosol] => ADP [cytosol] + ethanesulfonate [cytosol] + proton [cytosol] + hydrogenphosphate [cytosol]
   Genes: g.212102.CDS.1885 and g.212102.CDS.1614 and g.212102.CDS.1251

79. Ethanol Reversible Transport (ETOHt)
   ethanol [extracellular space] <=> ethanol [cytosol]

80. Fucose 1-phosphate transport via phosphate antiport (F1PPt)
   L-Fucose 1-phosphate [extracellular space] + 2 hydrogenphosphate [cytosol] <=> L-Fucose 1-phosphate [cytosol] + 2 hydrogenphosphate [extracellular space]
   Genes: g.212102.CDS.4698

81. iron (II) transport via ABC system (FE2abc)
   ATP [cytosol] + Fe2+ [extracellular space] + Water [cytosol] => ADP [cytosol] + Fe2+ [cytosol] + proton [cytosol] + hydrogenphosphate [cytosol]
   Genes: g.212102.CDS.4542

82. Fe2 NAD oxidoreductase (FE2DH)
   2 Fe2+ + proton + Nicotinamide adenine dinucleotide <=> 2 Fe3+ + Nicotinamide adenine dinucleotide - reduced  (cytosol)
   Genes: g.212102.CDS.4336 or g.212102.CDS.1133

83. iron (III) transport via ABC system (FE3abc), EC 3.6.3.30
   ATP [cytosol] + Fe3+ [extracellular space] + Water [cytosol] => ADP [cytosol] + Fe3+ [cytosol] + proton [cytosol] + hydrogenphosphate [cytosol]
   Genes: unknown gene

84. iron III transport (FE3t4)
   Fe3+ [extracellular space] => Fe3+ [cytosol]
   Genes: g.212102.CDS.1798 and g.212102.CDS.1560

85. Ferrichrome transport via ABC module (FECRMabc)
   ATP [cytosol] + Ferrichrome [extracellular space] + Water [cytosol] => ADP [cytosol] + Ferrichrome [cytosol] + proton [cytosol] + hydrogenphosphate [cytosol]
   Genes: unknown gene and g.212102.CDS.145 and g.212102.CDS.1 and g.212102.CDS.396

86. iron (III) dicitrate transport via ABC system (FEDCabc)
   ATP [cytosol] + 2 Citrate [extracellular space] + Fe3+ [extracellular space] + Water [cytosol] => ADP [cytosol] + 2 Citrate [cytosol] + Fe3+ [cytosol] + proton [cytosol] + hydrogenphosphate [cytosol]
   Genes: g.212102.CDS.1674 or g.212102.CDS.1973 or g.212102.CDS.1070

87. formate transport in via proton symport (FORt2r)
   Formate [extracellular space] + proton [extracellular space] <=> Formate [cytosol] + proton [cytosol]

88. D-fructose transport via PEP:Pyr PTS (FRUpts)
   D-Fructose [extracellular space] + Phosphoenolpyruvate [cytosol] => D-Fructose 1-phosphate [cytosol] + pyruvate [cytosol]
   Genes: (g.212102.CDS.4604 or g.212102.CDS.2198) and g.212102.CDS.2310 and (g.212102.CDS.2815 or g.212102.CDS.2912) and unknown gene and (g.212102.CDS.4522 or g.212102.CDS.2310)

89. L-fucose transport via proton symport (2 per proton) (FUCt2_1)
   2 L-fucose [extracellular space] + proton [extracellular space] <=> 2 L-fucose [cytosol] + proton [cytosol]

90. Glucose-6-phosphate transport via phosphate antiport (G6Pt6_2)
   D-Glucose 6-phosphate [extracellular space] + 2 hydrogenphosphate [cytosol] <=> D-Glucose 6-phosphate [cytosol] + 2 hydrogenphosphate [extracellular space]
   Genes: g.212102.CDS.4698

91. galactarate transport in via proton symport (GALACt)
   D-Galactarate [extracellular space] + proton [extracellular space] <=> D-Galactarate [cytosol] + proton [cytosol]
   Genes: g.212102.CDS.3660 or g.212102.CDS.3352

92. D-galactonate transport via proton symport, reversible (GALCTNt2r)
   D-Galactonate [extracellular space] + proton [extracellular space] <=> D-Galactonate [cytosol] + proton [cytosol]
   Genes: g.212102.CDS.273

93. Galactitol transport via PEP:Pyr PTS (GALTpts)
   galactitol [extracellular space] + Phosphoenolpyruvate [cytosol] => Galactitol 1-phosphate [cytosol] + pyruvate [cytosol]
   Genes: unknown genes and (g.212102.CDS.2815 or g.212102.CDS.2912) and unknown gene

94. galacturonate transport in via proton symport (GALURt2r)
   D-Galacturonate [cytosol] + proton [cytosol] <=> D-Galacturonate [extracellular space] + proton [extracellular space]
   Genes: g.212102.CDS.3657

95. D-galactose transport via ABC system (GALabc), EC 3.6.3.17
   ATP [cytosol] + D-Galactose [extracellular space] + Water [cytosol] => ADP [cytosol] + D-Galactose [cytosol] + proton [cytosol] + hydrogenphosphate [cytosol]
   Genes: g.212102.CDS.2004 and g.212102.CDS.2160 and g.212102.CDS.2529

96. D-Galactose Transport via Proton Symport (GALt2_2)
   D-Galactose [extracellular space] + 2 proton [extracellular space] <=> D-Galactose [cytosol] + 2 proton [cytosol]
   Genes: g.212102.CDS.3616 or g.212102.CDS.3493

97. D-glucosamine transport via PEP:Pyr PTS (GAMpts)
   D-Glucosamine [extracellular space] + Phosphoenolpyruvate [cytosol] => D-Glucosamine 6-phosphate [cytosol] + pyruvate [cytosol]
   Genes: (g.212102.CDS.2912 or g.212102.CDS.2815) and unknown gene

98. glucosamine transport (proton symport) (GAMt2r)
   D-Glucosamine [extracellular space] + proton [extracellular space] <=> D-Glucosamine [cytosol] + proton [cytosol]

99. gamma-butyrobetaine transport (GBBTNt)
   gamma-butyrobetaine [cytosol] => gamma-butyrobetaine [extracellular space]

100. Glycoaldehydye reversible transport (GCALDt)
   glycolaldehyde [extracellular space] <=> glycolaldehyde [cytosol]

101. D-gluconate transport via proton symport, reversible (GLCNt2r)
   D-gluconate [extracellular space] + proton [extracellular space] <=> D-gluconate [cytosol] + proton [cytosol]
   Genes: g.212102.CDS.4481

102. glucarate transport in via proton symport (GLCRt2)
   D-glucarate(2-) [extracellular space] + proton [extracellular space] <=> D-glucarate(2-) [cytosol] + proton [cytosol]
   Genes: g.212102.CDS.3660 or g.212102.CDS.3352

103. glucuronate transport in via proton symport (GLCURt2r)
   D-glucuronate [extracellular space] + proton [extracellular space] <=> D-glucuronate [cytosol] + proton [cytosol]
   Genes: g.212102.CDS.3657

104. D-glucose transport via ABC system (GLCabc), EC 3.6.3.17
   ATP [cytosol] + D-glucose [extracellular space] + Water [cytosol] => ADP [cytosol] + D-glucose [cytosol] + proton [cytosol] + hydrogenphosphate [cytosol]
   Genes: g.212102.CDS.2263

105. D-glucose transport via PEP:Pyr PTS (GLCpts)
   D-glucose [extracellular space] + Phosphoenolpyruvate [cytosol] => D-Glucose 6-phosphate [cytosol] + pyruvate [cytosol]
   Genes: (g.212102.CDS.1303 and g.212102.CDS.2253 and g.212102.CDS.1303) or (g.212102.CDS.1303 and (g.212102.CDS.2912 or g.212102.CDS.2815) and unknown gene and g.212102.CDS.2253 and g.212102.CDS.1303) or ((g.212102.CDS.1965 or g.212102.CDS.3678) and (g.212102.CDS.1965 or g.212102.CDS.3678))

106. L-glutamine transport via ABC system (GLNabc), EC 3.6.3.21
   ATP [cytosol] + L-glutamine [extracellular space] + Water [cytosol] => ADP [cytosol] + L-glutamine [cytosol] + proton [cytosol] + hydrogenphosphate [cytosol]
   Genes: g.212102.CDS.1347 and unknown genes

107. L-glutamine reversible transport via proton symport (GLNt2r)
   L-glutamine [extracellular space] + proton [extracellular space] <=> L-glutamine [cytosol] + proton [cytosol]

108. L-glutamate transport via ABC system (GLUabc), EC 3.6.3.21
   ATP [cytosol] + L-glutamate(1-) [extracellular space] + Water [cytosol] => ADP [cytosol] + L-glutamate(1-) [cytosol] + proton [cytosol] + hydrogenphosphate [cytosol]
   Genes: (g.212102.CDS.1415 or g.212102.CDS.3320) and g.212102.CDS.1065 and (g.212102.CDS.1005 or g.212102.CDS.3652) and (g.212102.CDS.3276 or g.212102.CDS.1292 or g.212102.CDS.1266)

109. L-glutamate transport via proton symport, reversible (GLUt2r)
   L-glutamate(1-) [extracellular space] + proton [extracellular space] <=> L-glutamate(1-) [cytosol] + proton [cytosol]
   Genes: g.212102.CDS.297

110. Glycyl-L-asparagine transport via ABC system (GLYASNabc)
   ATP [cytosol] + Glycyl-L-asparagine [extracellular space] + Water [cytosol] => ADP [cytosol] + Glycyl-L-asparagine [cytosol] + proton [cytosol] + hydrogenphosphate [cytosol]
   Genes: g.212102.CDS.2187 or (g.212102.CDS.2370 or g.212102.CDS.2739) or g.212102.CDS.2939 or (g.212102.CDS.1323 or g.212102.CDS.4191 or g.212102.CDS.1143 or g.212102.CDS.1498) or (g.212102.CDS.1664 or g.212102.CDS.75 or g.212102.CDS.2511)

111. Glycyl-L-aspartate transport via ABC system (GLYASPabc)
   ATP [cytosol] + Glycyl-L-aspartate [extracellular space] + Water [cytosol] => ADP [cytosol] + Glycyl-L-aspartate [cytosol] + proton [cytosol] + hydrogenphosphate [cytosol]
   Genes: g.212102.CDS.2187 or (g.212102.CDS.2370 or g.212102.CDS.2739) or g.212102.CDS.2939 or (g.212102.CDS.1498 or g.212102.CDS.1143 or g.212102.CDS.4191 or g.212102.CDS.1323) or (g.212102.CDS.2511 or g.212102.CDS.75 or g.212102.CDS.1664)

112. Glycine betaine transport via ABC system (GLYBabc)
   ATP [cytosol] + glycine betaine [extracellular space] + Water [cytosol] => ADP [cytosol] + glycine betaine [cytosol] + proton [cytosol] + hydrogenphosphate [cytosol]
   Genes: g.212102.CDS.3171 or g.212102.CDS.3594

113. sn-Glycerol 3-phosphate transport via ABC system (GLYC3Pabc), EC 3.6.3.20
   ATP [cytosol] + Glycerol 3-phosphate [extracellular space] + Water [cytosol] => ADP [cytosol] + Glycerol 3-phosphate [cytosol] + proton [cytosol] + hydrogenphosphate [cytosol]
   Genes: (g.212102.CDS.4838 or g.212102.CDS.3958) or g.212102.CDS.4602 or g.212102.CDS.4657 or g.212102.CDS.4502

114. glycerol-3-phosphate transport in via proton symport (GLYC3Pt)
   Glycerol 3-phosphate [extracellular space] + proton [extracellular space] <=> Glycerol 3-phosphate [cytosol] + proton [cytosol]
   Genes: g.212102.CDS.2539

115. Gly-Cys ABC transporter (GLYCYSabc)
   ATP [cytosol] + Gly-Cys [extracellular space] + Water [cytosol] => ADP [cytosol] + Gly-Cys [cytosol] + proton [cytosol] + hydrogenphosphate [cytosol]
   Genes: g.212102.CDS.2187 or (g.212102.CDS.2370 or g.212102.CDS.2739) or g.212102.CDS.2939 or (g.212102.CDS.1323 or g.212102.CDS.4191 or g.212102.CDS.1143 or g.212102.CDS.1498) or (g.212102.CDS.2511 or g.212102.CDS.75 or g.212102.CDS.1664)

116. Glycerol Transport via Channel (GLYCt)
   Glycerol [cytosol] <=> Glycerol [extracellular space]
   Genes: g.212102.CDS.4039 or g.212102.CDS.4434

117. Glycyl-L-glutamine transport via ABC system (GLYGLNabc)
   ATP [cytosol] + Glycyl-L-glutamine [extracellular space] + Water [cytosol] => ADP [cytosol] + Glycyl-L-glutamine [cytosol] + proton [cytosol] + hydrogenphosphate [cytosol]
   Genes: g.212102.CDS.2187 or (g.212102.CDS.2370 or g.212102.CDS.2739) or g.212102.CDS.2939 or (g.212102.CDS.1143 or g.212102.CDS.1498 or g.212102.CDS.1323 or g.212102.CDS.4191) or (g.212102.CDS.75 or g.212102.CDS.2511 or g.212102.CDS.1664)

118. Glycyl-L-glutamate transport via ABC system (GLYGLUabc)
   ATP [cytosol] + Glycyl-L-glutamate [extracellular space] + Water [cytosol] => ADP [cytosol] + Glycyl-L-glutamate [cytosol] + proton [cytosol] + hydrogenphosphate [cytosol]
   Genes: g.212102.CDS.2187 or (g.212102.CDS.2739 or g.212102.CDS.2370) or g.212102.CDS.2939 or (g.212102.CDS.1498 or g.212102.CDS.1143 or g.212102.CDS.4191 or g.212102.CDS.1323) or (g.212102.CDS.2511 or g.212102.CDS.75 or g.212102.CDS.1664)

119. Transport of Glycylleucine by the Apical Pept1 Amino Acid Transporters (GLYLEUPEPT1tc)
   Glycylleucine [extracellular space] + proton [extracellular space] => Glycylleucine [cytosol] + proton [cytosol]
   Genes: g.212102.CDS.2187 or (g.212102.CDS.2739 or g.212102.CDS.2370) or g.212102.CDS.2939 or (g.212102.CDS.1323 or g.212102.CDS.4191 or g.212102.CDS.1143 or g.212102.CDS.1498) or (g.212102.CDS.75 or g.212102.CDS.1664 or g.212102.CDS.2511)

120. Glycyl-L-methionine transport via ABC system (GLYMETabc)
   ATP [cytosol] + Glycyl-L-methionine [extracellular space] + Water [cytosol] => ADP [cytosol] + Glycyl-L-methionine [cytosol] + proton [cytosol] + hydrogenphosphate [cytosol]
   Genes: g.212102.CDS.2187 or (g.212102.CDS.2370 or g.212102.CDS.2739) or g.212102.CDS.2939 or (g.212102.CDS.1143 or g.212102.CDS.1498 or g.212102.CDS.1323 or g.212102.CDS.4191) or (g.212102.CDS.1664 or g.212102.CDS.75 or g.212102.CDS.2511)

121. Glycyl-L-phenylalanine transport via ABC system (GLYPHEabc)
   ATP [cytosol] + Glycylphenylalanine [extracellular space] + Water [cytosol] => ADP [cytosol] + Glycylphenylalanine [cytosol] + proton [cytosol] + hydrogenphosphate [cytosol]
   Genes: g.212102.CDS.2187 or (g.212102.CDS.2739 or g.212102.CDS.2370) or g.212102.CDS.2939 or (g.212102.CDS.1323 or g.212102.CDS.4191 or g.212102.CDS.1143 or g.212102.CDS.1498) or (g.212102.CDS.1664 or g.212102.CDS.75 or g.212102.CDS.2511)